Fructose and mannose metabolism in Vibrio fluvialis
Subsystem of KBase model GCF_001558415.1, a genome-scale metabolic model of Vibrio fluvialis. It holds 3 reactions and 4 genes.
The model file names no subsystems; reactions are grouped by the subsystem or pathway that their identifiers have in BiGG, VMH, KEGG or MetaCyc, so a group may be only a fragment of its pathway.

1. ATP:D-fructose-1-phosphate 6-phosphotransferase (rxn01492_c0), EC 2.7.1.56
   ATP + D-fructose-1-phosphate <=> ADP + H+ + D-fructose-1,6-bisphosphate  (cytosol)
   Genes: AL536_RS04245
   KEGG R02071

2. D-Fructose 1-phosphate D-glyceraldehyde-3-phosphate-lyase (rxn01870_c0), EC 4.1.2.13
   D-fructose-1-phosphate <=> Glycerone-phosphate + D-Glyceraldehyde  (cytosol)
   Genes: AL536_RS18375
   KEGG R02568

3. D-Mannose 6-phosphate 1,6-phosphomutase (rxn01329_c0), EC 5.4.2.8
   D-mannose-6-phosphate <=> D-Mannose1-phosphate  (cytosol)
   Genes: AL536_RS00535 and AL536_RS06120
   KEGG R01818

Genes: AL536_RS04245, AL536_RS18375, AL536_RS00535, AL536_RS06120